pcSecKmarx (edkerk/pcSecYeastSpecies): Reactions with no subsystem (part 104 of 112)
Organism: an organism or community that the file does not name
17112 reactions and 738 genes.

- 542 ATP + 542 H2O + KLMA 40444 subunit -> 542 H+ + 542 ADP + 542 phosphate + 24 L-glycine + 23 L-serine + 73 L-glutamate + 10 L-glutamine + 43 L-aspartate + 26 L-alanine + 11 L-asparagine + 10 L-arginine + 19 L-threonine + L-cysteine + L-tryptophan + 5 L-methionine + 27 L-leucine + 26 L-valine + 18 L-isoleucine + 52 L-lysine + 26 L-proline + L-histidine + 11 L-phenylalanine + 11 L-tyrosine in the cytoplasm. r_KLMA_40444_subunit_degradation, no gene assigned.
- KLMA 40452 peptide -> KLMA 40452 folding in the cytoplasm. KLMA_40452 folding into c, no gene assigned.
- KLMA 40452 folding -> KLMA 40452 misfolding in the cytoplasm. KLMA_40452 Misfolding, no gene assigned.
- KLMA 40452 misfolding -> KLMA 40452 subunit in the cytoplasm. KLMA_40452 Misfolding, no gene assigned.
- 148 ATP + 148 H2O + KLMA 40452 subunit -> 148 H+ + 148 ADP + 148 phosphate + 6 L-glycine + 4 L-serine + 9 L-glutamate + 2 L-glutamine + 7 L-aspartate + 8 L-alanine + 4 L-asparagine + 11 L-arginine + 4 L-threonine + L-tryptophan + 4 L-methionine + 9 L-leucine + 13 L-valine + 5 L-isoleucine + 14 L-lysine + 5 L-proline + 3 L-histidine + 4 L-phenylalanine + 2 L-tyrosine in the cytoplasm. r_KLMA_40452_subunit_degradation, no gene assigned.
- KLMA 40465 peptide -> KLMA 40465 folding in the cytoplasm. KLMA_40465 folding into c, no gene assigned.
- KLMA 40465 folding -> KLMA 40465 misfolding in the cytoplasm. KLMA_40465 Misfolding, no gene assigned.
- KLMA 40465 misfolding -> KLMA 40465 subunit in the cytoplasm. KLMA_40465 Misfolding, no gene assigned.
- 1011 ATP + 1011 H2O + KLMA 40465 subunit -> 1011 H+ + 1011 ADP + 1011 phosphate + 52 L-glycine + 70 L-serine + 59 L-glutamate + 18 L-glutamine + 49 L-aspartate + 60 L-alanine + 31 L-asparagine + 38 L-arginine + 40 L-threonine + 11 L-cysteine + L-tryptophan + 18 L-methionine + 80 L-leucine + 51 L-valine + 60 L-isoleucine + 53 L-lysine + 42 L-proline + 9 L-histidine + 23 L-phenylalanine + 14 L-tyrosine in the cytoplasm. r_KLMA_40465_subunit_degradation, no gene assigned.
- KLMA 40482 peptide -> KLMA 40482 folding in the cytoplasm. KLMA_40482 folding into c, no gene assigned.
- KLMA 40482 folding -> KLMA 40482 misfolding in the cytoplasm. KLMA_40482 Misfolding, no gene assigned.
- KLMA 40482 misfolding -> KLMA 40482 subunit in the cytoplasm. KLMA_40482 Misfolding, no gene assigned.
- 339 ATP + 339 H2O + KLMA 40482 subunit -> 339 H+ + 339 ADP + 339 phosphate + 24 L-glycine + 7 L-serine + 11 L-glutamate + 3 L-glutamine + 16 L-aspartate + 14 L-alanine + 10 L-asparagine + 25 L-arginine + 16 L-threonine + L-cysteine + 2 L-tryptophan + 4 L-methionine + 25 L-leucine + 24 L-valine + 15 L-isoleucine + 24 L-lysine + 13 L-proline + 11 L-histidine + 10 L-phenylalanine + 7 L-tyrosine in the cytoplasm. r_KLMA_40482_subunit_degradation, no gene assigned.
- KLMA 40493 peptide -> KLMA 40493 folding in the cytoplasm. KLMA_40493 folding into c, no gene assigned.
- KLMA 40493 folding -> KLMA 40493 misfolding in the cytoplasm. KLMA_40493 Misfolding, no gene assigned.
- KLMA 40493 misfolding -> KLMA 40493 subunit in the cytoplasm. KLMA_40493 Misfolding, no gene assigned.
- 322 ATP + 322 H2O + KLMA 40493 subunit -> 322 H+ + 322 ADP + 322 phosphate + 14 L-glycine + 19 L-serine + 23 L-glutamate + 14 L-glutamine + 12 L-aspartate + 19 L-alanine + 17 L-asparagine + 14 L-arginine + 15 L-threonine + L-cysteine + 7 L-methionine + 22 L-leucine + 18 L-valine + 16 L-isoleucine + 10 L-lysine + 9 L-proline + 4 L-histidine + 12 L-phenylalanine + 3 L-tyrosine in the cytoplasm. r_KLMA_40493_subunit_degradation, no gene assigned.
- KLMA 40522 peptide -> KLMA 40522 translocate 1 in the cytoplasm. KLMA_40522 signal peptide recognition, no gene assigned.
- KLMA 40522 translocate 1 -> KLMA 40522 translocate 2 in the cytoplasm. KLMA_40522 signal peptide recognition, no gene assigned.
- 2 H2O + 2 GTP + KLMA 40522 translocate 2 -> H+ + 2 phosphate + 2 GDP + KLMA 40522 translocate 3 in the cytoplasm. Biding of KLMA_40522-SRPC-SRC to the translocator SEC61C SRCPC and SRC dissociation, no gene assigned.
- 2 H2O + 2 GTP + KLMA 40522 translocate 2 -> H+ + 2 phosphate + 2 GDP + KLMA 40522 translocate 3 in the cytoplasm. Biding of KLMA_40522-SRPC-SRC to the translocator SEC61C alternative SRCPC and SRC dissociation, no gene assigned.
- KLMA 40530 peptide -> KLMA 40530 folding in the cytoplasm. KLMA_40530 folding into c, no gene assigned.
- KLMA 40530 folding -> KLMA 40530 misfolding in the cytoplasm. KLMA_40530 Misfolding, no gene assigned.
- KLMA 40530 misfolding -> KLMA 40530 subunit in the cytoplasm. KLMA_40530 Misfolding, no gene assigned.
- 227 ATP + 227 H2O + KLMA 40530 subunit -> 227 H+ + 227 ADP + 227 phosphate + 11 L-glycine + 14 L-serine + 4 L-glutamate + 17 L-glutamine + 10 L-aspartate + 9 L-alanine + 11 L-asparagine + 5 L-arginine + 11 L-threonine + 3 L-cysteine + 2 L-tryptophan + 6 L-methionine + 13 L-leucine + 17 L-valine + 9 L-isoleucine + 8 L-lysine + 9 L-proline + 4 L-histidine + 10 L-phenylalanine + 3 L-tyrosine in the cytoplasm. r_KLMA_40530_subunit_degradation, no gene assigned.
- KLMA 40558 peptide -> KLMA 40558 folding in the cytoplasm. KLMA_40558 folding into c, no gene assigned.
- KLMA 40558 folding -> KLMA 40558 misfolding in the cytoplasm. KLMA_40558 Misfolding, no gene assigned.
- KLMA 40558 misfolding -> KLMA 40558 subunit in the cytoplasm. KLMA_40558 Misfolding, no gene assigned.
- 282 ATP + 282 H2O + KLMA 40558 subunit -> 282 H+ + 282 ADP + 282 phosphate + 9 L-glycine + 16 L-serine + 9 L-glutamate + 8 L-glutamine + 12 L-aspartate + 12 L-alanine + 13 L-asparagine + 8 L-arginine + 8 L-threonine + 4 L-cysteine + L-tryptophan + 6 L-methionine + 27 L-leucine + 23 L-valine + 8 L-isoleucine + 29 L-lysine + 9 L-proline + 2 L-histidine + 8 L-phenylalanine + 6 L-tyrosine in the cytoplasm. r_KLMA_40558_subunit_degradation, no gene assigned.
- KLMA 40577 peptide -> KLMA 40577 folding in the cytoplasm. KLMA_40577 folding into c, no gene assigned.
- KLMA 40577 folding -> KLMA 40577 misfolding in the cytoplasm. KLMA_40577 Misfolding, no gene assigned.
- KLMA 40577 misfolding -> KLMA 40577 subunit in the cytoplasm. KLMA_40577 Misfolding, no gene assigned.
- 189 ATP + 189 H2O + KLMA 40577 subunit -> 189 H+ + 189 ADP + 189 phosphate + 10 L-glycine + 5 L-serine + 7 L-glutamate + 8 L-glutamine + 8 L-aspartate + 6 L-alanine + 9 L-asparagine + 17 L-arginine + 9 L-threonine + L-cysteine + 2 L-tryptophan + 3 L-methionine + 16 L-leucine + 11 L-valine + 8 L-isoleucine + 11 L-lysine + 2 L-proline + 7 L-histidine + 3 L-phenylalanine + 4 L-tyrosine in the cytoplasm. r_KLMA_40577_subunit_degradation, no gene assigned.
- KLMA 40581 peptide -> KLMA 40581 folding in the cytoplasm. KLMA_40581 folding into c, no gene assigned.
- KLMA 40581 folding -> KLMA 40581 misfolding in the cytoplasm. KLMA_40581 Misfolding, no gene assigned.
- KLMA 40581 misfolding -> KLMA 40581 subunit in the cytoplasm. KLMA_40581 Misfolding, no gene assigned.
- 176 ATP + 176 H2O + KLMA 40581 subunit -> 176 H+ + 176 ADP + 176 phosphate + 4 L-glycine + 12 L-serine + 8 L-glutamate + 7 L-glutamine + 7 L-aspartate + 7 L-alanine + 6 L-asparagine + 14 L-arginine + 9 L-threonine + L-cysteine + 4 L-methionine + 14 L-leucine + 10 L-valine + 7 L-isoleucine + 13 L-lysine + 4 L-proline + 2 L-histidine + 3 L-phenylalanine + 5 L-tyrosine in the cytoplasm. r_KLMA_40581_subunit_degradation, no gene assigned.
- KLMA 40609 peptide -> KLMA 40609 folding in the cytoplasm. KLMA_40609 folding into c, no gene assigned.
- KLMA 40609 folding -> KLMA 40609 misfolding in the cytoplasm. KLMA_40609 Misfolding, no gene assigned.
- KLMA 40609 misfolding -> KLMA 40609 subunit in the cytoplasm. KLMA_40609 Misfolding, no gene assigned.
- 512 ATP + 512 H2O + KLMA 40609 subunit -> 512 H+ + 512 ADP + 512 phosphate + 13 L-glycine + 27 L-serine + 29 L-glutamate + 26 L-glutamine + 31 L-aspartate + 16 L-alanine + 18 L-asparagine + 17 L-arginine + 17 L-threonine + 3 L-cysteine + 5 L-tryptophan + 5 L-methionine + 55 L-leucine + 22 L-valine + 29 L-isoleucine + 30 L-lysine + 9 L-proline + 9 L-histidine + 21 L-phenylalanine + 13 L-tyrosine in the cytoplasm. r_KLMA_40609_subunit_degradation, no gene assigned.
- KLMA 50008 peptide -> KLMA 50008 folding in the cytoplasm. KLMA_50008 folding into c, no gene assigned.
- KLMA 50008 folding -> KLMA 50008 misfolding in the cytoplasm. KLMA_50008 Misfolding, no gene assigned.
- KLMA 50008 misfolding -> KLMA 50008 subunit in the cytoplasm. KLMA_50008 Misfolding, no gene assigned.
- 174 ATP + 174 H2O + KLMA 50008 subunit -> 174 H+ + 174 ADP + 174 phosphate + 11 L-glycine + 7 L-serine + 13 L-glutamate + 8 L-glutamine + 8 L-aspartate + 13 L-alanine + 4 L-asparagine + 7 L-arginine + 6 L-threonine + 2 L-tryptophan + 2 L-methionine + 16 L-leucine + 20 L-valine + 5 L-isoleucine + 8 L-lysine + 2 L-proline + 2 L-histidine + L-phenylalanine in the cytoplasm. r_KLMA_50008_subunit_degradation, no gene assigned.
- KLMA 50072 peptide -> KLMA 50072 folding in the cytoplasm. KLMA_50072 folding into c, no gene assigned.
- KLMA 50072 folding -> KLMA 50072 misfolding in the cytoplasm. KLMA_50072 Misfolding, no gene assigned.
- KLMA 50072 misfolding -> KLMA 50072 subunit in the cytoplasm. KLMA_50072 Misfolding, no gene assigned.
- 540 ATP + 540 H2O + KLMA 50072 subunit -> 540 H+ + 540 ADP + 540 phosphate + 18 L-glycine + 18 L-serine + 67 L-glutamate + 26 L-glutamine + 22 L-aspartate + 27 L-alanine + 20 L-asparagine + 19 L-arginine + 20 L-threonine + 6 L-cysteine + 3 L-tryptophan + 11 L-methionine + 36 L-leucine + 17 L-valine + 12 L-isoleucine + 45 L-lysine + 13 L-proline + 9 L-histidine + 13 L-phenylalanine + 15 L-tyrosine in the cytoplasm. r_KLMA_50072_subunit_degradation, no gene assigned.
- KLMA 50143 peptide -> KLMA 50143 folding in the cytoplasm. KLMA_50143 folding into c, no gene assigned.
- KLMA 50143 folding -> KLMA 50143 misfolding in the cytoplasm. KLMA_50143 Misfolding, no gene assigned.
- KLMA 50143 misfolding -> KLMA 50143 subunit in the cytoplasm. KLMA_50143 Misfolding, no gene assigned.
- 525 ATP + 525 H2O + KLMA 50143 subunit -> 525 H+ + 525 ADP + 525 phosphate + 26 L-glycine + 26 L-serine + 34 L-glutamate + 14 L-glutamine + 21 L-aspartate + 23 L-alanine + 14 L-asparagine + 26 L-arginine + 18 L-threonine + 4 L-cysteine + 14 L-methionine + 36 L-leucine + 41 L-valine + 30 L-isoleucine + 36 L-lysine + 16 L-proline + 8 L-histidine + 11 L-phenylalanine + 7 L-tyrosine in the cytoplasm. r_KLMA_50143_subunit_degradation, no gene assigned.
- KLMA 50146 peptide -> KLMA 50146 folding in the cytoplasm. KLMA_50146 folding into c, no gene assigned.
- KLMA 50146 folding -> KLMA 50146 misfolding in the cytoplasm. KLMA_50146 Misfolding, no gene assigned.
- KLMA 50146 misfolding -> KLMA 50146 subunit in the cytoplasm. KLMA_50146 Misfolding, no gene assigned.
- 358 ATP + 358 H2O + KLMA 50146 subunit -> 358 H+ + 358 ADP + 358 phosphate + 17 L-glycine + 26 L-serine + 27 L-glutamate + 12 L-glutamine + 21 L-aspartate + 14 L-alanine + 7 L-asparagine + 11 L-arginine + 14 L-threonine + 9 L-cysteine + 4 L-tryptophan + 4 L-methionine + 24 L-leucine + 7 L-valine + 14 L-isoleucine + 19 L-lysine + 13 L-proline + 6 L-histidine + 14 L-phenylalanine + 14 L-tyrosine in the cytoplasm. r_KLMA_50146_subunit_degradation, no gene assigned.
- KLMA 50157 peptide -> KLMA 50157 folding in the cytoplasm. KLMA_50157 folding into c, no gene assigned.
- KLMA 50157 folding -> KLMA 50157 misfolding in the cytoplasm. KLMA_50157 Misfolding, no gene assigned.
- KLMA 50157 misfolding -> KLMA 50157 subunit in the cytoplasm. KLMA_50157 Misfolding, no gene assigned.
- 319 ATP + 319 H2O + KLMA 50157 subunit -> 319 H+ + 319 ADP + 319 phosphate + 15 L-glycine + 17 L-serine + 17 L-glutamate + 9 L-glutamine + 15 L-aspartate + 21 L-alanine + 7 L-asparagine + 11 L-arginine + 16 L-threonine + 5 L-cysteine + L-tryptophan + 4 L-methionine + 18 L-leucine + 15 L-valine + 17 L-isoleucine + 19 L-lysine + 12 L-proline + 3 L-histidine + 12 L-phenylalanine + 13 L-tyrosine in the cytoplasm. r_KLMA_50157_subunit_degradation, no gene assigned.
- KLMA 50170 peptide -> KLMA 50170 folding in the cytoplasm. KLMA_50170 folding into c, no gene assigned.
- KLMA 50170 folding -> KLMA 50170 misfolding in the cytoplasm. KLMA_50170 Misfolding, no gene assigned.
- KLMA 50170 misfolding -> KLMA 50170 subunit in the cytoplasm. KLMA_50170 Misfolding, no gene assigned.
- 331 ATP + 331 H2O + KLMA 50170 subunit -> 331 H+ + 331 ADP + 331 phosphate + 13 L-glycine + 17 L-serine + 17 L-glutamate + 11 L-glutamine + 12 L-aspartate + 15 L-alanine + 13 L-asparagine + 16 L-arginine + 16 L-threonine + L-cysteine + 2 L-tryptophan + 4 L-methionine + 25 L-leucine + 24 L-valine + 14 L-isoleucine + 33 L-lysine + 5 L-proline + 5 L-histidine + 10 L-phenylalanine + 3 L-tyrosine in the cytoplasm. r_KLMA_50170_subunit_degradation, no gene assigned.
- KLMA 50194 peptide -> KLMA 50194 translocate 1 in the cytoplasm. KLMA_50194 signal peptide recognition, no gene assigned.
- KLMA 50194 translocate 1 -> KLMA 50194 translocate 2 in the cytoplasm. KLMA_50194 signal peptide recognition, no gene assigned.
- 2 H2O + 2 GTP + KLMA 50194 translocate 2 -> H+ + 2 phosphate + 2 GDP + KLMA 50194 translocate 3 in the cytoplasm. Biding of KLMA_50194-SRPC-SRC to the translocator SEC61C SRCPC and SRC dissociation, no gene assigned.
- 2 H2O + 2 GTP + KLMA 50194 translocate 2 -> H+ + 2 phosphate + 2 GDP + KLMA 50194 translocate 3 in the cytoplasm. Biding of KLMA_50194-SRPC-SRC to the translocator SEC61C alternative SRCPC and SRC dissociation, no gene assigned.
- KLMA 50200 peptide -> KLMA 50200 folding in the cytoplasm. KLMA_50200 folding into c, no gene assigned.
- KLMA 50200 folding -> KLMA 50200 misfolding in the cytoplasm. KLMA_50200 Misfolding, no gene assigned.
- KLMA 50200 misfolding -> KLMA 50200 subunit in the cytoplasm. KLMA_50200 Misfolding, no gene assigned.
- 404 ATP + 404 H2O + KLMA 50200 subunit -> 404 H+ + 404 ADP + 404 phosphate + 21 L-glycine + 20 L-serine + 25 L-glutamate + 7 L-glutamine + 19 L-aspartate + 38 L-alanine + 14 L-asparagine + 10 L-arginine + 11 L-threonine + L-cysteine + L-tryptophan + 7 L-methionine + 22 L-leucine + 36 L-valine + 18 L-isoleucine + 20 L-lysine + 14 L-proline + 3 L-histidine + 14 L-phenylalanine + 11 L-tyrosine in the cytoplasm. r_KLMA_50200_subunit_degradation, no gene assigned.
- KLMA 50210 peptide -> KLMA 50210 folding in the cytoplasm. KLMA_50210 folding into c, no gene assigned.
- KLMA 50210 folding -> KLMA 50210 misfolding in the cytoplasm. KLMA_50210 Misfolding, no gene assigned.
- KLMA 50210 misfolding -> KLMA 50210 subunit in the cytoplasm. KLMA_50210 Misfolding, no gene assigned.
- 140 ATP + 140 H2O + KLMA 50210 subunit -> 140 H+ + 140 ADP + 140 phosphate + 5 L-glycine + 10 L-serine + 5 L-glutamate + 4 L-glutamine + 4 L-aspartate + 16 L-alanine + L-asparagine + 6 L-arginine + 2 L-threonine + L-tryptophan + 4 L-methionine + 7 L-leucine + 8 L-valine + 4 L-isoleucine + 19 L-lysine + 4 L-proline + 4 L-histidine + 2 L-phenylalanine + 3 L-tyrosine in the cytoplasm. r_KLMA_50210_subunit_degradation, no gene assigned.
- KLMA 50245 peptide -> KLMA 50245 folding in the cytoplasm. KLMA_50245 folding into c, no gene assigned.
- KLMA 50245 folding -> KLMA 50245 misfolding in the cytoplasm. KLMA_50245 Misfolding, no gene assigned.
- KLMA 50245 misfolding -> KLMA 50245 subunit in the cytoplasm. KLMA_50245 Misfolding, no gene assigned.
- 471 ATP + 471 H2O + KLMA 50245 subunit -> 471 H+ + 471 ADP + 471 phosphate + 26 L-glycine + 33 L-serine + 12 L-glutamate + 16 L-glutamine + 10 L-aspartate + 41 L-alanine + 18 L-asparagine + 25 L-arginine + 21 L-threonine + L-cysteine + 5 L-tryptophan + 5 L-methionine + 27 L-leucine + 36 L-valine + 16 L-isoleucine + 32 L-lysine + 17 L-proline + 8 L-histidine + 9 L-phenylalanine + 6 L-tyrosine in the cytoplasm. r_KLMA_50245_subunit_degradation, no gene assigned.
- KLMA 50262 peptide -> KLMA 50262 folding in the cytoplasm. KLMA_50262 folding into c, no gene assigned.
- KLMA 50262 folding -> KLMA 50262 misfolding in the cytoplasm. KLMA_50262 Misfolding, no gene assigned.
- KLMA 50262 misfolding -> KLMA 50262 subunit in the cytoplasm. KLMA_50262 Misfolding, no gene assigned.
- 169 ATP + 169 H2O + KLMA 50262 subunit -> 169 H+ + 169 ADP + 169 phosphate + 10 L-glycine + 8 L-serine + 6 L-glutamate + 5 L-glutamine + 5 L-aspartate + 8 L-alanine + 7 L-asparagine + 8 L-arginine + 6 L-threonine + L-cysteine + L-tryptophan + 4 L-methionine + 10 L-leucine + 12 L-valine + 12 L-isoleucine + 11 L-lysine + 3 L-proline + 5 L-histidine + 5 L-phenylalanine + 4 L-tyrosine in the cytoplasm. r_KLMA_50262_subunit_degradation, no gene assigned.
- KLMA 50264 peptide -> KLMA 50264 folding in the cytoplasm. KLMA_50264 folding into c, no gene assigned.
- KLMA 50264 folding -> KLMA 50264 misfolding in the cytoplasm. KLMA_50264 Misfolding, no gene assigned.
- KLMA 50264 misfolding -> KLMA 50264 subunit in the cytoplasm. KLMA_50264 Misfolding, no gene assigned.
- 174 ATP + 174 H2O + KLMA 50264 subunit -> 174 H+ + 174 ADP + 174 phosphate + 15 L-glycine + 9 L-serine + 4 L-glutamate + 3 L-glutamine + 8 L-aspartate + 18 L-alanine + 3 L-asparagine + 15 L-arginine + 10 L-threonine + L-cysteine + 4 L-methionine + 6 L-leucine + 11 L-valine + 7 L-isoleucine + 9 L-lysine + 5 L-proline + 2 L-histidine + 4 L-phenylalanine + L-tyrosine in the cytoplasm. r_KLMA_50264_subunit_degradation, no gene assigned.
- KLMA 50288 peptide -> KLMA 50288 folding in the cytoplasm. KLMA_50288 folding into c, no gene assigned.
- KLMA 50288 folding -> KLMA 50288 misfolding in the cytoplasm. KLMA_50288 Misfolding, no gene assigned.
- KLMA 50288 misfolding -> KLMA 50288 subunit in the cytoplasm. KLMA_50288 Misfolding, no gene assigned.
- 137 ATP + 137 H2O + KLMA 50288 subunit -> 137 H+ + 137 ADP + 137 phosphate + 5 L-glycine + 5 L-serine + 8 L-glutamate + 8 L-glutamine + 4 L-aspartate + 4 L-alanine + 4 L-asparagine + 3 L-arginine + 6 L-threonine + L-tryptophan + 2 L-methionine + 11 L-leucine + 7 L-valine + 4 L-isoleucine + 12 L-lysine + 5 L-proline + 3 L-histidine + 4 L-phenylalanine + 11 L-tyrosine in the cytoplasm. r_KLMA_50288_subunit_degradation, no gene assigned.
- KLMA 50418 peptide -> KLMA 50418 folding in the cytoplasm. KLMA_50418 folding into c, no gene assigned.
- KLMA 50418 folding -> KLMA 50418 misfolding in the cytoplasm. KLMA_50418 Misfolding, no gene assigned.
- KLMA 50418 misfolding -> KLMA 50418 subunit in the cytoplasm. KLMA_50418 Misfolding, no gene assigned.
- 530 ATP + 530 H2O + KLMA 50418 subunit -> 530 H+ + 530 ADP + 530 phosphate + 18 L-glycine + 29 L-serine + 41 L-glutamate + 14 L-glutamine + 24 L-aspartate + 31 L-alanine + 15 L-asparagine + 18 L-arginine + 27 L-threonine + 2 L-cysteine + 3 L-tryptophan + 8 L-methionine + 48 L-leucine + 20 L-valine + 21 L-isoleucine + 32 L-lysine + 11 L-proline + 8 L-histidine + 15 L-phenylalanine + 24 L-tyrosine in the cytoplasm. r_KLMA_50418_subunit_degradation, no gene assigned.
- KLMA 50466 peptide -> KLMA 50466 folding in the cytoplasm. KLMA_50466 folding into c, no gene assigned.
- KLMA 50466 folding -> KLMA 50466 misfolding in the cytoplasm. KLMA_50466 Misfolding, no gene assigned.
- KLMA 50466 misfolding -> KLMA 50466 subunit in the cytoplasm. KLMA_50466 Misfolding, no gene assigned.
- 559 ATP + 559 H2O + KLMA 50466 subunit -> 559 H+ + 559 ADP + 559 phosphate + 39 L-glycine + 34 L-serine + 35 L-glutamate + 12 L-glutamine + 28 L-aspartate + 25 L-alanine + 30 L-asparagine + 3 L-arginine + 20 L-threonine + 10 L-cysteine + 8 L-tryptophan + 15 L-methionine + 36 L-leucine + 43 L-valine + 24 L-isoleucine + 19 L-lysine + 16 L-proline + 11 L-histidine + 18 L-phenylalanine + 5 L-tyrosine in the cytoplasm. r_KLMA_50466_subunit_degradation, no gene assigned.
- KLMA 50473 peptide -> KLMA 50473 folding in the cytoplasm. KLMA_50473 folding into c, no gene assigned.
- KLMA 50473 folding -> KLMA 50473 misfolding in the cytoplasm. KLMA_50473 Misfolding, no gene assigned.
- KLMA 50473 misfolding -> KLMA 50473 subunit in the cytoplasm. KLMA_50473 Misfolding, no gene assigned.
- 330 ATP + 330 H2O + KLMA 50473 subunit -> 330 H+ + 330 ADP + 330 phosphate + 35 L-glycine + 14 L-serine + 8 L-glutamate + 8 L-glutamine + 9 L-aspartate + 24 L-alanine + 12 L-asparagine + 25 L-arginine + 10 L-threonine + L-tryptophan + 3 L-methionine + 16 L-leucine + 19 L-valine + 18 L-isoleucine + 20 L-lysine + 11 L-proline + 10 L-histidine + 5 L-phenylalanine + 7 L-tyrosine in the cytoplasm. r_KLMA_50473_subunit_degradation, no gene assigned.
- KLMA 50474 peptide -> KLMA 50474 folding in the cytoplasm. KLMA_50474 folding into c, no gene assigned.
- KLMA 50474 folding -> KLMA 50474 misfolding in the cytoplasm. KLMA_50474 Misfolding, no gene assigned.
- KLMA 50474 misfolding -> KLMA 50474 subunit in the cytoplasm. KLMA_50474 Misfolding, no gene assigned.
- 87 ATP + 87 H2O + KLMA 50474 subunit -> 87 H+ + 87 ADP + 87 phosphate + 3 L-glycine + 2 L-serine + 3 L-glutamate + L-glutamine + L-aspartate + 11 L-alanine + 4 L-asparagine + 4 L-arginine + 4 L-threonine + 3 L-methionine + 3 L-leucine + L-valine + L-isoleucine + 15 L-lysine + 2 L-proline + 5 L-histidine + 3 L-phenylalanine + 2 L-tyrosine in the cytoplasm. r_KLMA_50474_subunit_degradation, no gene assigned.
- KLMA 50616 peptide -> KLMA 50616 folding in the cytoplasm. KLMA_50616 folding into c, no gene assigned.
- KLMA 50616 folding -> KLMA 50616 misfolding in the cytoplasm. KLMA_50616 Misfolding, no gene assigned.
- KLMA 50616 misfolding -> KLMA 50616 subunit in the cytoplasm. KLMA_50616 Misfolding, no gene assigned.
- 986 ATP + 986 H2O + KLMA 50616 subunit -> 986 H+ + 986 ADP + 986 phosphate + 42 L-glycine + 66 L-serine + 73 L-glutamate + 32 L-glutamine + 61 L-aspartate + 23 L-alanine + 55 L-asparagine + 37 L-arginine + 42 L-threonine + 6 L-cysteine + 2 L-tryptophan + 17 L-methionine + 57 L-leucine + 32 L-valine + 44 L-isoleucine + 75 L-lysine + 26 L-proline + 16 L-histidine + 28 L-phenylalanine + 26 L-tyrosine in the cytoplasm. r_KLMA_50616_subunit_degradation, no gene assigned.
- KLMA 50618 peptide -> KLMA 50618 folding in the cytoplasm. KLMA_50618 folding into c, no gene assigned.
- KLMA 50618 folding -> KLMA 50618 misfolding in the cytoplasm. KLMA_50618 Misfolding, no gene assigned.
- KLMA 50618 misfolding -> KLMA 50618 subunit in the cytoplasm. KLMA_50618 Misfolding, no gene assigned.
- 798 ATP + 798 H2O + KLMA 50618 subunit -> 798 H+ + 798 ADP + 798 phosphate + 17 L-glycine + 58 L-serine + 59 L-glutamate + 19 L-glutamine + 59 L-aspartate + 36 L-alanine + 48 L-asparagine + 28 L-arginine + 31 L-threonine + 7 L-cysteine + 5 L-tryptophan + 15 L-methionine + 44 L-leucine + 17 L-valine + 29 L-isoleucine + 76 L-lysine + 6 L-proline + 10 L-histidine + 25 L-phenylalanine + 26 L-tyrosine in the cytoplasm. r_KLMA_50618_subunit_degradation, no gene assigned.
- KLMA 60008 peptide -> KLMA 60008 folding in the cytoplasm. KLMA_60008 folding into c, no gene assigned.
- KLMA 60008 folding -> KLMA 60008 misfolding in the cytoplasm. KLMA_60008 Misfolding, no gene assigned.
- KLMA 60008 misfolding -> KLMA 60008 subunit in the cytoplasm. KLMA_60008 Misfolding, no gene assigned.
- 1176 ATP + 1176 H2O + KLMA 60008 subunit -> 1176 H+ + 1176 ADP + 1176 phosphate + 33 L-glycine + 66 L-serine + 67 L-glutamate + 26 L-glutamine + 55 L-aspartate + 33 L-alanine + 62 L-asparagine + 50 L-arginine + 45 L-threonine + 6 L-cysteine + 7 L-tryptophan + 30 L-methionine + 110 L-leucine + 36 L-valine + 68 L-isoleucine + 59 L-lysine + 29 L-proline + 20 L-histidine + 64 L-phenylalanine + 40 L-tyrosine in the cytoplasm. r_KLMA_60008_subunit_degradation, no gene assigned.
- KLMA 60025 peptide -> KLMA 60025 folding in the cytoplasm. KLMA_60025 folding into c, no gene assigned.
- KLMA 60025 folding -> KLMA 60025 misfolding in the cytoplasm. KLMA_60025 Misfolding, no gene assigned.
- KLMA 60025 misfolding -> KLMA 60025 subunit in the cytoplasm. KLMA_60025 Misfolding, no gene assigned.
- 209 ATP + 209 H2O + KLMA 60025 subunit -> 209 H+ + 209 ADP + 209 phosphate + 12 L-glycine + 15 L-serine + 11 L-glutamate + 13 L-glutamine + 5 L-aspartate + 9 L-alanine + 6 L-asparagine + 11 L-arginine + 9 L-threonine + 5 L-methionine + 19 L-leucine + 7 L-valine + 7 L-isoleucine + 21 L-lysine + 5 L-proline + 3 L-histidine + L-phenylalanine + 3 L-tyrosine in the cytoplasm. r_KLMA_60025_subunit_degradation, no gene assigned.
- KLMA 60069 peptide -> KLMA 60069 folding in the cytoplasm. KLMA_60069 folding into c, no gene assigned.
- KLMA 60069 folding -> KLMA 60069 misfolding in the cytoplasm. KLMA_60069 Misfolding, no gene assigned.
- KLMA 60069 misfolding -> KLMA 60069 subunit in the cytoplasm. KLMA_60069 Misfolding, no gene assigned.
- 330 ATP + 330 H2O + KLMA 60069 subunit -> 330 H+ + 330 ADP + 330 phosphate + 12 L-glycine + 14 L-serine + 26 L-glutamate + 12 L-glutamine + 12 L-aspartate + 32 L-alanine + 10 L-asparagine + 15 L-arginine + 15 L-threonine + L-cysteine + 5 L-tryptophan + 3 L-methionine + 18 L-leucine + 20 L-valine + 17 L-isoleucine + 8 L-lysine + 16 L-proline + 4 L-histidine + 5 L-phenylalanine + 10 L-tyrosine in the cytoplasm. r_KLMA_60069_subunit_degradation, no gene assigned.
- KLMA 60146 peptide -> KLMA 60146 folding in the cytoplasm. KLMA_60146 folding into c, no gene assigned.
- KLMA 60146 folding -> KLMA 60146 misfolding in the cytoplasm. KLMA_60146 Misfolding, no gene assigned.
- KLMA 60146 misfolding -> KLMA 60146 subunit in the cytoplasm. KLMA_60146 Misfolding, no gene assigned.
- 462 ATP + 462 H2O + KLMA 60146 subunit -> 462 H+ + 462 ADP + 462 phosphate + 17 L-glycine + 24 L-serine + 31 L-glutamate + 16 L-glutamine + 16 L-aspartate + 22 L-alanine + 15 L-asparagine + 17 L-arginine + 13 L-threonine + 9 L-cysteine + 4 L-tryptophan + 12 L-methionine + 24 L-leucine + 19 L-valine + 26 L-isoleucine + 33 L-lysine + 17 L-proline + 12 L-histidine + 16 L-phenylalanine + 14 L-tyrosine in the cytoplasm. r_KLMA_60146_subunit_degradation, no gene assigned.
- KLMA 60235 peptide -> KLMA 60235 folding in the cytoplasm. KLMA_60235 folding into c, no gene assigned.
- KLMA 60235 folding -> KLMA 60235 misfolding in the cytoplasm. KLMA_60235 Misfolding, no gene assigned.
- KLMA 60235 misfolding -> KLMA 60235 subunit in the cytoplasm. KLMA_60235 Misfolding, no gene assigned.
- 707 ATP + 707 H2O + KLMA 60235 subunit -> 707 H+ + 707 ADP + 707 phosphate + 74 L-glycine + 29 L-serine + 32 L-glutamate + 24 L-glutamine + 34 L-aspartate + 34 L-alanine + 21 L-asparagine + 49 L-arginine + 28 L-threonine + 5 L-cysteine + 7 L-tryptophan + 14 L-methionine + 33 L-leucine + 30 L-valine + 36 L-isoleucine + 24 L-lysine + 25 L-proline + 10 L-histidine + 19 L-phenylalanine + 17 L-tyrosine in the cytoplasm. r_KLMA_60235_subunit_degradation, no gene assigned.
- KLMA 60313 peptide -> KLMA 60313 folding in the cytoplasm. KLMA_60313 folding into c, no gene assigned.
- KLMA 60313 folding -> KLMA 60313 misfolding in the cytoplasm. KLMA_60313 Misfolding, no gene assigned.
- KLMA 60313 misfolding -> KLMA 60313 subunit in the cytoplasm. KLMA_60313 Misfolding, no gene assigned.
- 152 ATP + 152 H2O + KLMA 60313 subunit -> 152 H+ + 152 ADP + 152 phosphate + 4 L-glycine + 5 L-serine + 10 L-glutamate + 6 L-glutamine + 3 L-aspartate + 7 L-alanine + 5 L-asparagine + 6 L-arginine + 10 L-threonine + L-tryptophan + 3 L-methionine + 6 L-leucine + 11 L-valine + 14 L-isoleucine + 15 L-lysine + 5 L-proline + 4 L-histidine + L-phenylalanine + 2 L-tyrosine in the cytoplasm. r_KLMA_60313_subunit_degradation, no gene assigned.
- KLMA 60407 peptide -> KLMA 60407 folding in the cytoplasm. KLMA_60407 folding into c, no gene assigned.
- KLMA 60407 folding -> KLMA 60407 misfolding in the cytoplasm. KLMA_60407 Misfolding, no gene assigned.
- KLMA 60407 misfolding -> KLMA 60407 subunit in the cytoplasm. KLMA_60407 Misfolding, no gene assigned.
- 344 ATP + 344 H2O + KLMA 60407 subunit -> 344 H+ + 344 ADP + 344 phosphate + 18 L-glycine + 18 L-serine + 15 L-glutamate + 8 L-glutamine + 18 L-aspartate + 20 L-alanine + 21 L-asparagine + 10 L-arginine + 12 L-threonine + 3 L-tryptophan + 7 L-methionine + 27 L-leucine + 16 L-valine + 19 L-isoleucine + 17 L-lysine + 10 L-proline + 5 L-histidine + 7 L-phenylalanine + 15 L-tyrosine in the cytoplasm. r_KLMA_60407_subunit_degradation, no gene assigned.
- KLMA 60411 peptide -> KLMA 60411 folding in the cytoplasm. KLMA_60411 folding into c, no gene assigned.
- KLMA 60411 folding -> KLMA 60411 misfolding in the cytoplasm. KLMA_60411 Misfolding, no gene assigned.
- KLMA 60411 misfolding -> KLMA 60411 subunit in the cytoplasm. KLMA_60411 Misfolding, no gene assigned.
- 344 ATP + 344 H2O + KLMA 60411 subunit -> 344 H+ + 344 ADP + 344 phosphate + 9 L-glycine + 24 L-serine + 27 L-glutamate + 9 L-glutamine + 14 L-aspartate + 16 L-alanine + 12 L-asparagine + 4 L-arginine + 11 L-threonine + 2 L-cysteine + 2 L-tryptophan + 6 L-methionine + 38 L-leucine + 14 L-valine + 15 L-isoleucine + 24 L-lysine + 7 L-proline + 3 L-histidine + 15 L-phenylalanine + 14 L-tyrosine in the cytoplasm. r_KLMA_60411_subunit_degradation, no gene assigned.
- KLMA 60430 peptide -> KLMA 60430 folding in the cytoplasm. KLMA_60430 folding into c, no gene assigned.
- KLMA 60430 folding -> KLMA 60430 misfolding in the cytoplasm. KLMA_60430 Misfolding, no gene assigned.
- KLMA 60430 misfolding -> KLMA 60430 subunit in the cytoplasm. KLMA_60430 Misfolding, no gene assigned.
- 659 ATP + 659 H2O + KLMA 60430 subunit -> 659 H+ + 659 ADP + 659 phosphate + 12 L-glycine + 45 L-serine + 31 L-glutamate + 23 L-glutamine + 41 L-aspartate + 23 L-alanine + 25 L-asparagine + 21 L-arginine + 28 L-threonine + 4 L-cysteine + 2 L-tryptophan + 12 L-methionine + 68 L-leucine + 32 L-valine + 28 L-isoleucine + 39 L-lysine + 15 L-proline + 16 L-histidine + 17 L-phenylalanine + 26 L-tyrosine in the cytoplasm. r_KLMA_60430_subunit_degradation, no gene assigned.
- KLMA 60438 peptide -> KLMA 60438 folding in the cytoplasm. KLMA_60438 folding into c, no gene assigned.
- KLMA 60438 folding -> KLMA 60438 misfolding in the cytoplasm. KLMA_60438 Misfolding, no gene assigned.
- KLMA 60438 misfolding -> KLMA 60438 subunit in the cytoplasm. KLMA_60438 Misfolding, no gene assigned.
- 295 ATP + 295 H2O + KLMA 60438 subunit -> 295 H+ + 295 ADP + 295 phosphate + 10 L-glycine + 10 L-serine + 21 L-glutamate + 11 L-glutamine + 10 L-aspartate + 25 L-alanine + 13 L-asparagine + 16 L-arginine + 13 L-threonine + L-cysteine + L-tryptophan + 5 L-methionine + 14 L-leucine + 21 L-valine + 20 L-isoleucine + 16 L-lysine + 8 L-proline + 3 L-histidine + 6 L-phenylalanine + 4 L-tyrosine in the cytoplasm. r_KLMA_60438_subunit_degradation, no gene assigned.
- KLMA 60491 peptide -> KLMA 60491 folding in the cytoplasm. KLMA_60491 folding into c, no gene assigned.
- KLMA 60491 folding -> KLMA 60491 misfolding in the cytoplasm. KLMA_60491 Misfolding, no gene assigned.
- KLMA 60491 misfolding -> KLMA 60491 subunit in the cytoplasm. KLMA_60491 Misfolding, no gene assigned.
- 135 ATP + 135 H2O + KLMA 60491 subunit -> 135 H+ + 135 ADP + 135 phosphate + 9 L-glycine + 8 L-serine + 11 L-glutamate + 10 L-aspartate + 27 L-alanine + 2 L-asparagine + 3 L-threonine + L-tryptophan + 3 L-methionine + 9 L-leucine + 6 L-valine + 3 L-isoleucine + 5 L-lysine + 2 L-proline + L-histidine + 4 L-phenylalanine + L-tyrosine in the cytoplasm. r_KLMA_60491_subunit_degradation, no gene assigned.
- KLMA 60504 peptide -> KLMA 60504 folding in the cytoplasm. KLMA_60504 folding into c, no gene assigned.
- KLMA 60504 folding -> KLMA 60504 misfolding in the cytoplasm. KLMA_60504 Misfolding, no gene assigned.
- KLMA 60504 misfolding -> KLMA 60504 subunit in the cytoplasm. KLMA_60504 Misfolding, no gene assigned.
- 156 ATP + 156 H2O + KLMA 60504 subunit -> 156 H+ + 156 ADP + 156 phosphate + 2 L-glycine + 5 L-serine + 9 L-glutamate + 11 L-glutamine + L-aspartate + 12 L-alanine + 4 L-asparagine + 12 L-arginine + 6 L-threonine + 2 L-methionine + 13 L-leucine + 7 L-valine + 6 L-isoleucine + 21 L-lysine + 4 L-proline + 2 L-phenylalanine + 4 L-tyrosine in the cytoplasm. r_KLMA_60504_subunit_degradation, no gene assigned.
- KLMA 60532 peptide -> KLMA 60532 folding in the cytoplasm. KLMA_60532 folding into c, no gene assigned.
- KLMA 60532 folding -> KLMA 60532 misfolding in the cytoplasm. KLMA_60532 Misfolding, no gene assigned.
- KLMA 60532 misfolding -> KLMA 60532 subunit in the cytoplasm. KLMA_60532 Misfolding, no gene assigned.
- 258 ATP + 258 H2O + KLMA 60532 subunit -> 258 H+ + 258 ADP + 258 phosphate + 14 L-glycine + 12 L-serine + 11 L-glutamate + 2 L-glutamine + 4 L-aspartate + 22 L-alanine + 5 L-asparagine + 16 L-arginine + 6 L-threonine + L-tryptophan + 3 L-methionine + 19 L-leucine + 21 L-valine + 5 L-isoleucine + 28 L-lysine + 8 L-proline + 5 L-histidine + 8 L-phenylalanine + 10 L-tyrosine in the cytoplasm. r_KLMA_60532_subunit_degradation, no gene assigned.
- KLMA 60540 peptide -> KLMA 60540 folding in the cytoplasm. KLMA_60540 folding into c, no gene assigned.
- KLMA 60540 folding -> KLMA 60540 misfolding in the cytoplasm. KLMA_60540 Misfolding, no gene assigned.
- KLMA 60540 misfolding -> KLMA 60540 subunit in the cytoplasm. KLMA_60540 Misfolding, no gene assigned.
- 248 ATP + 248 H2O + KLMA 60540 subunit -> 248 H+ + 248 ADP + 248 phosphate + 12 L-glycine + 9 L-serine + 12 L-glutamate + 8 L-glutamine + 10 L-aspartate + 6 L-alanine + 12 L-asparagine + 12 L-arginine + 13 L-threonine + L-cysteine + 2 L-methionine + 10 L-leucine + 27 L-valine + 18 L-isoleucine + 20 L-lysine + 4 L-proline + 4 L-histidine + 6 L-phenylalanine + 6 L-tyrosine in the cytoplasm. r_KLMA_60540_subunit_degradation, no gene assigned.
- KLMA 70037 peptide -> KLMA 70037 folding in the cytoplasm. KLMA_70037 folding into c, no gene assigned.
- KLMA 70037 folding -> KLMA 70037 misfolding in the cytoplasm. KLMA_70037 Misfolding, no gene assigned.
- KLMA 70037 misfolding -> KLMA 70037 subunit in the cytoplasm. KLMA_70037 Misfolding, no gene assigned.
- 286 ATP + 286 H2O + KLMA 70037 subunit -> 286 H+ + 286 ADP + 286 phosphate + 13 L-glycine + 11 L-serine + 13 L-glutamate + 7 L-glutamine + 10 L-aspartate + 19 L-alanine + 9 L-asparagine + 22 L-arginine + 8 L-threonine + 3 L-cysteine + 2 L-tryptophan + 6 L-methionine + 15 L-leucine + 12 L-valine + 13 L-isoleucine + 24 L-lysine + 10 L-proline + 5 L-histidine + 10 L-phenylalanine + 9 L-tyrosine in the cytoplasm. r_KLMA_70037_subunit_degradation, no gene assigned.
- KLMA 70068 peptide -> KLMA 70068 translocate 1 in the cytoplasm. KLMA_70068 signal peptide recognition, no gene assigned.
- KLMA 70068 translocate 1 -> KLMA 70068 translocate 2 in the cytoplasm. KLMA_70068 signal peptide recognition, no gene assigned.
- 2 H2O + 2 GTP + KLMA 70068 translocate 2 -> H+ + 2 phosphate + 2 GDP + KLMA 70068 translocate 3 in the cytoplasm. Biding of KLMA_70068-SRPC-SRC to the translocator SEC61C SRCPC and SRC dissociation, no gene assigned.
- 2 H2O + 2 GTP + KLMA 70068 translocate 2 -> H+ + 2 phosphate + 2 GDP + KLMA 70068 translocate 3 in the cytoplasm. Biding of KLMA_70068-SRPC-SRC to the translocator SEC61C alternative SRCPC and SRC dissociation, no gene assigned.
- KLMA 70070 peptide -> KLMA 70070 folding in the cytoplasm. KLMA_70070 folding into c, no gene assigned.
- KLMA 70070 folding -> KLMA 70070 misfolding in the cytoplasm. KLMA_70070 Misfolding, no gene assigned.
- KLMA 70070 misfolding -> KLMA 70070 subunit in the cytoplasm. KLMA_70070 Misfolding, no gene assigned.
- 525 ATP + 525 H2O + KLMA 70070 subunit -> 525 H+ + 525 ADP + 525 phosphate + 13 L-glycine + 47 L-serine + 31 L-glutamate + 18 L-glutamine + 31 L-aspartate + 21 L-alanine + 21 L-asparagine + 31 L-arginine + 17 L-threonine + 8 L-cysteine + L-tryptophan + 12 L-methionine + 37 L-leucine + 16 L-valine + 20 L-isoleucine + 25 L-lysine + 13 L-proline + 15 L-histidine + 13 L-phenylalanine + 15 L-tyrosine in the cytoplasm. r_KLMA_70070_subunit_degradation, no gene assigned.
- KLMA 70092 peptide -> KLMA 70092 folding in the cytoplasm. KLMA_70092 folding into c, no gene assigned.
- KLMA 70092 folding -> KLMA 70092 misfolding in the cytoplasm. KLMA_70092 Misfolding, no gene assigned.
- KLMA 70092 misfolding -> KLMA 70092 subunit in the cytoplasm. KLMA_70092 Misfolding, no gene assigned.
- 312 ATP + 312 H2O + KLMA 70092 subunit -> 312 H+ + 312 ADP + 312 phosphate + 19 L-glycine + 16 L-serine + 16 L-glutamate + 7 L-glutamine + 17 L-aspartate + 19 L-alanine + 15 L-asparagine + 12 L-arginine + 11 L-threonine + 2 L-cysteine + L-tryptophan + 4 L-methionine + 16 L-leucine + 14 L-valine + 15 L-isoleucine + 17 L-lysine + 7 L-proline + 7 L-histidine + 12 L-phenylalanine + 14 L-tyrosine in the cytoplasm. r_KLMA_70092_subunit_degradation, no gene assigned.
- KLMA 70149 peptide -> KLMA 70149 folding in the cytoplasm. KLMA_70149 folding into c, no gene assigned.
- KLMA 70149 folding -> KLMA 70149 misfolding in the cytoplasm. KLMA_70149 Misfolding, no gene assigned.
- KLMA 70149 misfolding -> KLMA 70149 subunit in the cytoplasm. KLMA_70149 Misfolding, no gene assigned.
- 169 ATP + 169 H2O + KLMA 70149 subunit -> 169 H+ + 169 ADP + 169 phosphate + 7 L-glycine + 10 L-serine + 5 L-glutamate + L-glutamine + 4 L-aspartate + 11 L-alanine + 8 L-asparagine + 11 L-arginine + 6 L-threonine + L-tryptophan + 4 L-methionine + 8 L-leucine + 11 L-valine + 8 L-isoleucine + 19 L-lysine + 4 L-proline + 7 L-histidine + 4 L-phenylalanine + 2 L-tyrosine in the cytoplasm. r_KLMA_70149_subunit_degradation, no gene assigned.
- KLMA 70155 peptide -> KLMA 70155 folding in the cytoplasm. KLMA_70155 folding into c, no gene assigned.
- KLMA 70155 folding -> KLMA 70155 misfolding in the cytoplasm. KLMA_70155 Misfolding, no gene assigned.
- KLMA 70155 misfolding -> KLMA 70155 subunit in the cytoplasm. KLMA_70155 Misfolding, no gene assigned.